Oxidative phosphorylation - Curtobacterium sp. MR_MD2014
KEGG pathway cum00190
Organism: Curtobacterium sp. MR_MD2014 (Prokaryotes > Bacteria > Actinomycetota > Curtobacterium)
Projected from a reference pathway through KEGG orthologs, so not all of it need apply to this organism.
Class: Metabolism > Energy metabolism

Reactions:
- Succinate + Quinone => Fumarate + Hydroquinone. Quinone + Succinate <=> Hydroquinone + Fumarate (R02164, EC 1.3.5.1). Catalysed by succinate dehydrogenase flavoprotein subunit: NI26_10570; succinate dehydrogenase iron-sulfur subunit: NI26_10575; succinate dehydrogenase cytochrome b subunit: NI26_10560; succinate dehydrogenase membrane anchor subunit: NI26_10565.

Other genes on the map:
- NI26_03800: NADH dehydrogenase [K03885; EC 1.6.5.9]
- NI26_08295: pyridine nucleotide-disulfide oxidoreductase [K03885; EC 1.6.5.9]
- NI26_12775: NADH dehydrogenase [K03885; EC 1.6.5.9]
- NI26_08125: ubiquinol-cytochrome C reductase [K03890; EC 7.1.1.8]
- NI26_08120: ubiquinol-cytochrome c reductase cytochrome b subunit [K03891; EC 7.1.1.8]
- NI26_08130: cystathionine beta-lyase [K03889; EC 7.1.1.8]
- NI26_08480: protoheme IX farnesyltransferase [K02257; EC 2.5.1.141]
- NI26_06485: cytochrome c oxidase subunit IV [K27109; EC 7.1.1.9]
- NI26_08135: cytochrome B561 [K02276; EC 7.1.1.9]
- NI26_06480: cytochrome C oxidase subunit I [K02274; EC 7.1.1.9]
- NI26_06475: cytochrome C oxidase subunit II [K02275; EC 7.1.1.9]
- NI26_08475: cytochrome oxidase assembly protein [K02259; EC 1.17.99.9]
- NI26_06530: cytochrome BD ubiquinol oxidase subunit I [K00425; EC 7.1.1.7]
- NI26_06535: cytochrome C oxidase assembly protein [K00426; EC 7.1.1.7]
- NI26_09055: ATP synthase F0F1 subunit alpha [K02111; EC 7.1.2.2, 7.2.2.1]
- NI26_09045: ATP F0F1 synthase subunit beta [K02112; EC 7.1.2.2, 7.2.2.1]
- NI26_09050: ATP synthase F0F1 subunit gamma [K02115]
- NI26_09060: ATP synthase F0F1 subunit delta [K02113]
- NI26_09040: ATP synthase F0F1 subunit epsilon [K02114]
- NI26_09075: ATP synthase F0F1 subunit A [K02108]
- NI26_09065: ATP synthase F0F1 subunit B [K02109]
- NI26_09070: ATP F0F1 synthase subunit C [K02110]
- NI26_00700: inorganic pyrophosphatase [K01507; EC 3.6.1.1]
- NI26_14285: polyphosphate kinase [K00937; EC 2.7.4.1]

Modules complete in this genome:
- Succinate dehydrogenase, prokaryotes (M00149)
- Cytochrome bc1 complex respiratory unit (M00151)
- Cytochrome c oxidase, prokaryotes (M00155)
- F-type ATPase, prokaryotes and chloroplasts (M00157)
